Biosynthesis of type II polyketide products in Arthrobacter sp. (strain FB24)
Subsystem of Path2Models BMID000000141785, a genome-scale metabolic model of Arthrobacter sp. (strain FB24). It holds 4 reactions and 4 genes.
The model assigns no subsystems; reactions are grouped by the KEGG pathway of their KEGG reaction, so a group may be only a fragment of its pathway. Arrows are two-way because the pipeline did not curate directions.

1. FMNH2:NAD+ oxidoreductase, EC 1.5.1.-, 1.5.1.29, 1.5.1.39, 1.5.1.41, 1.5.1.42
   2 H(+) + NADH(2-) + flavin mononucleotide ⇌ FMNH2 + NAD(+)  (intracellular)
   Genes: Arth_4115 or MetaCyc_GHIF_904_MONOMER or MetaCyc_GHIF_2654_MONOMER or MetaCyc_GHIF_3556_MONOMER

2. R06696
   H2O + Dihydrokalafungin ⇌ dioxygen + 5-Deoxodihydrokalafungin  (intracellular)

3. R09308, EC 4.2.1.-
   H2O + (S)-DNPA ⇌ 2-((1R,3S),-1',9'-dihydroxy-1'-methyl-10'-oxo-3',4',5',10'-tetrahydro-1H-benzo[g]isochromen-3'-yl)acetate  (intracellular)

4. R09307
   (S)-4-(3'-acetyl-5'-hydroxy-4'-oxo-1',4'-dihydronapthalen-2'-yl)-3-hydroxybutanoate ⇌ 2-((1R,3S),-1',9'-dihydroxy-1'-methyl-10'-oxo-3',4',5',10'-tetrahydro-1H-benzo[g]isochromen-3'-yl)acetate  (intracellular)

Genes: Arth_4115, MetaCyc_GHIF_904_MONOMER, MetaCyc_GHIF_2654_MONOMER, MetaCyc_GHIF_3556_MONOMER